Glycerophospholipid metabolism in Bacillus cereus Rock4 18 (part 2 of 2)
Subsystem of AGORA2 Bacillus cereus Rock4 18, a genome-scale metabolic model of Bacillus cereus Rock4 18, version 2.01. It holds 203 reactions and 89 genes.

reaction | equation | compartment | EC | gene rule | PMID
isotetradecanoyl-1-acylglycerol-3-phosphate O-acyltransferase | 1-isotetradecanoyl-sn-glycerol 3-phosphate (12-methyl-tridecanoyl, iso-C14) + fa1coa,Iso-C14:0 CoA Isotetradecanoyl-CoA -> CoA + H+ + 1,2-diisotetradecanoyl-sn-glycerol 3-phosphate (12-methyl-tridecanoyl, iso-C14) | cytosol | 2.3.1.51 | BCERE0024_RS09515 or WP_000277795.1 or BCERE0024_RS00975 or WP_000616566.1 | -
isotetradecanoyl-phosphatidate cytidylyltransferase | CTP + H+ + 1,2-diisotetradecanoyl-sn-glycerol 3-phosphate (12-methyl-tridecanoyl, iso-C14) -> CDP-1,2-diisotetradecanoylglycerol (12-methyl-tridecanoyl, iso-C14) + Diphosphate | cytosol | 2.7.7.41 | WP_000813595.1 or BCERE0024_RS17585 | -
isotetradecanoyl-CDPdiacylglycerolsn-glycerol-3-phosphate 3-phosphatidyltransferase | CDP-1,2-diisotetradecanoylglycerol (12-methyl-tridecanoyl, iso-C14) + Glycerol 3-phosphate -> CMP + H+ + Phosphatidylglycerophosphate (12-methyltridecanoyl, iso-C14) | cytosol | 2.7.8.5 | BCERE0024_RS17390 or WP_001052980.1 | -
isotetradecanoyl-Phosphatidylglycerophosphate phosphohydrolase | H2O + Phosphatidylglycerophosphate (12-methyltridecanoyl, iso-C14) -> Phosphatidylglycerol (12-methyltridecanoyl, iso-C14) + phosphate | cytosol | 3.1.3.27 | WP_000665097.1 or (BCERE0024_RS09990 or BCERE0024_RS22180 or BCERE0024_RS05765) | -
isotetradecanoyl-CDPdiacylglycerol-serine O-phosphatidyltransferase | CDP-1,2-diisotetradecanoylglycerol (12-methyl-tridecanoyl, iso-C14) + L-serine -> CMP + H+ + Phosphatidylserine (12-methyl-tridecanoyl, iso-C14) | cytosol | 2.7.8.8 | BCERE0024_RS04340 or WP_000483076.1 or BCERE0024_RS06210 or BCERE0024_RS27240 or WP_033663229.1 or WP_000285424.1 | -
isotetradecanoyl-phosphatidylserine decarboxylase | H+ + Phosphatidylserine (12-methyl-tridecanoyl, iso-C14) -> CO2 + Phosphatidylethanolamine (12-methyl-tridecanoyl, iso-C14) | cytosol | 4.1.1.65 | WP_001254986.1 or BCERE0024_RS20050 | -
isopentadecanoyl-glycerol-3-phosphate O-acyltransferase | Glycerol 3-phosphate + H+ + fa3coa,Iso-C15:0 CoA Isopentadecanoyl-CoA -> 1-isopentadecanoyl-sn-glycerol 3-phosphate (13-methyl-tetradecanoyl, iso-C15) + CoA | cytosol | 2.3.1.15 | (WP_000610841.1 or WP_000258971.1) or (BCERE0024_RS15820 and BCERE0024_RS17740) | -
isopentadecanoyl-1-acylglycerol-3-phosphate O-acyltransferase | 1-isopentadecanoyl-sn-glycerol 3-phosphate (13-methyl-tetradecanoyl, iso-C15) + fa3coa,Iso-C15:0 CoA Isopentadecanoyl-CoA -> CoA + H+ + 1,2-diisopentadecanoyl-sn-glycerol 3-phosphate (13-methyl-tetradecanoyl, iso-C15) | cytosol | 2.3.1.51 | BCERE0024_RS00975 or BCERE0024_RS09515 or WP_000277795.1 or WP_000616566.1 | -
isopentadecanoyl-phosphatidate cytidylyltransferase | CTP + H+ + 1,2-diisopentadecanoyl-sn-glycerol 3-phosphate (13-methyl-tetradecanoyl, iso-C15) -> CDP-1,2-diisopentadecanoylglycerol (13-methyl-tetradecanoyl, iso-C15) + Diphosphate | cytosol | 2.7.7.41 | WP_000813595.1 or BCERE0024_RS17585 | -
isopentadecanoyl-CDPdiacylglycerolsn-glycerol-3-phosphate 3-phosphatidyltransferase | CDP-1,2-diisopentadecanoylglycerol (13-methyl-tetradecanoyl, iso-C15) + Glycerol 3-phosphate -> CMP + H+ + Phosphatidylglycerophosphate (13-methyltetradecanoyl, iso-C15) | cytosol | 2.7.8.5 | WP_001052980.1 or BCERE0024_RS17390 | -
isopentadecanoyl-Phosphatidylglycerophosphate phosphohydrolase | H2O + Phosphatidylglycerophosphate (13-methyltetradecanoyl, iso-C15) -> Phosphatidylglycerol (13-methyltetradecanoyl, iso-C15) + phosphate | cytosol | 3.1.3.27 | WP_000665097.1 or (BCERE0024_RS09990 or BCERE0024_RS22180 or BCERE0024_RS05765) | -
isopentadecanoyl-CDPdiacylglycerol-serine O-phosphatidyltransferase | CDP-1,2-diisopentadecanoylglycerol (13-methyl-tetradecanoyl, iso-C15) + L-serine -> CMP + H+ + Phosphatidylserine (13-methyl-tetradecanoyl, iso-C15) | cytosol | 2.7.8.8 | WP_033663229.1 or WP_000285424.1 or BCERE0024_RS27240 or WP_000483076.1 or BCERE0024_RS06210 or BCERE0024_RS04340 | -
isopentadecanoyl-phosphatidylserine decarboxylase | H+ + Phosphatidylserine (13-methyl-tetradecanoyl, iso-C15) -> CO2 + Phosphatidylethanolamine (13-methyl-tetradecanoyl, iso-C15) | cytosol | 4.1.1.65 | WP_001254986.1 or BCERE0024_RS20050 | -
isohexadecanoyl-glycerol-3-phosphate O-acyltransferase | Glycerol 3-phosphate + H+ + fa6coa,Iso-C16:0 CoA Isohexadecanoyl-CoA -> 1-isohexadecanoyl-sn-glycerol 3-phosphate (14-methyl-pentadecanoyl, iso-C16) + CoA | cytosol | 2.3.1.15 | (WP_000258971.1 or WP_000610841.1) or (BCERE0024_RS15820 and BCERE0024_RS17740) | -
isohexadecanoyl-1-acylglycerol-3-phosphate O-acyltransferase | 1-isohexadecanoyl-sn-glycerol 3-phosphate (14-methyl-pentadecanoyl, iso-C16) + fa6coa,Iso-C16:0 CoA Isohexadecanoyl-CoA -> CoA + H+ + 1,2-diisohexadecanoyl-sn-glycerol 3-phosphate (14-methyl-pentadecanoyl, iso-C16) | cytosol | 2.3.1.51 | WP_000277795.1 or BCERE0024_RS09515 or BCERE0024_RS00975 or WP_000616566.1 | -
isohexadecanoyl-phosphatidate cytidylyltransferase | CTP + H+ + 1,2-diisohexadecanoyl-sn-glycerol 3-phosphate (14-methyl-pentadecanoyl, iso-C16) -> CDP-1,2-diisohexadecanoylglycerol (14-methyl-pentadecanoyl, iso-C16) + Diphosphate | cytosol | 2.7.7.41 | BCERE0024_RS17585 or WP_000813595.1 | -
isohexadecanoyl-CDPdiacylglycerolsn-glycerol-3-phosphate 3-phosphatidyltransferase | CDP-1,2-diisohexadecanoylglycerol (14-methyl-pentadecanoyl, iso-C16) + Glycerol 3-phosphate -> CMP + H+ + Phosphatidylglycerophosphate (14-methylpentadecanoyl, iso-C16) | cytosol | 2.7.8.5 | WP_001052980.1 or BCERE0024_RS17390 | -
isohexadecanoyl-Phosphatidylglycerophosphate phosphohydrolase | H2O + Phosphatidylglycerophosphate (14-methylpentadecanoyl, iso-C16) -> Phosphatidylglycerol (14-methylpentadecanoyl, iso-C16) + phosphate | cytosol | 3.1.3.27 | WP_000665097.1 or (BCERE0024_RS05765 or BCERE0024_RS09990 or BCERE0024_RS22180) | -
isohexadecanoyl-CDPdiacylglycerol-serine O-phosphatidyltransferase | CDP-1,2-diisohexadecanoylglycerol (14-methyl-pentadecanoyl, iso-C16) + L-serine -> CMP + H+ + Phosphatidylserine (14-methyl-pentadecanoyl, iso-C16) | cytosol | 2.7.8.8 | BCERE0024_RS06210 or WP_000483076.1 or BCERE0024_RS04340 or WP_033663229.1 or WP_000285424.1 or BCERE0024_RS27240 | -
isohexadecanoyl-phosphatidylserine decarboxylase | H+ + Phosphatidylserine (14-methyl-pentadecanoyl, iso-C16) -> CO2 + Phosphatidylethanolamine (14-methyl-pentadecanoyl, iso-C16) | cytosol | 4.1.1.65 | BCERE0024_RS20050 or WP_001254986.1 | -
isoheptadecanoyl-glycerol-3-phosphate O-acyltransferase | Glycerol 3-phosphate + fa11coa, Iso-C17:0 CoA Isoheptadecanoyl-CoA -> 1-isoheptadecanoyl-sn-glycerol 3-phosphate (15-methyl-hexadecanoyl, iso-C17) + CoA | cytosol | 2.3.1.15 | (WP_000610841.1 or WP_000258971.1) or (BCERE0024_RS15820 and BCERE0024_RS17740) | -
isoheptadecanoyl-1-acylglycerol-3-phosphate O-acyltransferase | 1-isoheptadecanoyl-sn-glycerol 3-phosphate (15-methyl-hexadecanoyl, iso-C17) + fa11coa, Iso-C17:0 CoA Isoheptadecanoyl-CoA -> CoA + 1,2-diisoheptadecanoyl-sn-glycerol 3-phosphate (15-methyl-hexadecanoyl, iso-C17) | cytosol | 2.3.1.51 | BCERE0024_RS00975 or BCERE0024_RS09515 or WP_000277795.1 or WP_000616566.1 | -
isoheptadecanoyl-phosphatidate cytidylyltransferase | CTP + H+ + 1,2-diisoheptadecanoyl-sn-glycerol 3-phosphate (15-methyl-hexadecanoyl, iso-C17) -> CDP-1,2-diisoheptadecanoylglycerol (15-methyl-hexadecanoyl, iso-C17) + Diphosphate | cytosol | 2.7.7.41 | BCERE0024_RS17585 or WP_000813595.1 | -
isoheptadecanoyl-CDPdiacylglycerolsn-glycerol-3-phosphate 3-phosphatidyltransferase | CDP-1,2-diisoheptadecanoylglycerol (15-methyl-hexadecanoyl, iso-C17) + Glycerol 3-phosphate -> CMP + H+ + Phosphatidylglycerophosphate (15-methyl-hexadecanoyl, iso-C17) | cytosol | 2.7.8.5 | WP_001052980.1 or BCERE0024_RS17390 | -
isoheptadecanoyl-Phosphatidylglycerophosphate phosphohydrolase | H2O + Phosphatidylglycerophosphate (15-methyl-hexadecanoyl, iso-C17) -> Phosphatidylglycerol (15-methyl-hexadecanoyl, iso-C17) + phosphate | cytosol | 3.1.3.27 | WP_000665097.1 or (BCERE0024_RS05765 or BCERE0024_RS22180 or BCERE0024_RS09990) | -
isoheptadecanoyl-CDPdiacylglycerol-serine O-phosphatidyltransferase | CDP-1,2-diisoheptadecanoylglycerol (15-methyl-hexadecanoyl, iso-C17) + L-serine -> CMP + H+ + Phosphatidylserine (15-methyl-hexadecanoyl, iso-C17) | cytosol | 2.7.8.8 | WP_000483076.1 or BCERE0024_RS06210 or BCERE0024_RS04340 or WP_033663229.1 or WP_000285424.1 or BCERE0024_RS27240 | -
isoheptadecanoyl-phosphatidylserine decarboxylase | H+ + Phosphatidylserine (15-methyl-hexadecanoyl, iso-C17) -> CO2 + Phosphatidylethanolamine (15-methyl-hexadecanoyl, iso-C17) | cytosol | 4.1.1.65 | BCERE0024_RS20050 or WP_001254986.1 | -
isoheptadecanoyl-phosphatidic acid phosphatase | H2O + 1,2-diisoheptadecanoyl-sn-glycerol 3-phosphate (15-methyl-hexadecanoyl, iso-C17) -> 1,2-Diisoheptadecanoyl-sn-glycerol + phosphate | cytosol | 3.1.3.4 | - | -
isoheptadecanoyl-Diacylglycerol kinase | 1,2-Diisoheptadecanoyl-sn-glycerol + ATP -> ADP + H+ + 1,2-diisoheptadecanoyl-sn-glycerol 3-phosphate (15-methyl-hexadecanoyl, iso-C17) | cytosol | 2.7.1.107 | WP_000715513.1 or WP_000977668.1 or WP_000085755.1 or BCERE0024_RS19840 | -
glycerol-3-phosphate cytidylyltransferase | CTP + Glycerol 3-phosphate + H+ -> CDPglycerol + Diphosphate | cytosol | 2.7.7.39 | - | -
Glycerol-3-Phosphate Dehydrogenase (NAD) | Glycerol 3-phosphate + NAD+ <-> Dihydroxyacetone phosphate + H+ + NADH | cytosol | 1.1.1.94 | BCERE0024_RS07840 or BCERE0024_RS07840 | -
Alkaline Phosphatase | Dihydroxyacetone phosphate + H2O -> glycerone + phosphate | cytosol | 3.1.3.1 | BCERE0024_RS13690 or WP_000454873.1 or WP_000418929.1 or WP_000455364.1 or WP_000085634.1 or WP_000435006.1 or WP_000714918.1 or WP_000977072.1 or BCERE0024_RS20010 or WP_000434868.1 | -
dihydroxyacetone kinase | ATP + glycerone -> ADP + Dihydroxyacetone phosphate + H+ | cytosol | 2.7.1.29 | WP_001164443.1 or BCERE0024_RS24350 | -
Acyl-CoA:glycerone-phosphate O-acyltransferase | Acyl coenzyme A + Dihydroxyacetone phosphate <-> 1-acylglycerone 3-phosphate(2-) + CoA + H+ | cytosol | - | WP_001121528.1 or BCERE0024_RS25135 | -
glycerol-3-phosphate dehydrogenase (NADP) | Glycerol 3-phosphate + NADP+ -> Dihydroxyacetone phosphate + H+ + NADPH | cytosol | 1.1.1.94 | BCERE0024_RS07840 or BCERE0024_RS07840 | -
glycerol-3-phosphate dehydrogenase (ubiquinone-8) | Glycerol 3-phosphate + Ubiquinone-8 -> Dihydroxyacetone phosphate + Ubiquinol-8 | cytosol | 1.1.99.5 | WP_000672820.1 | -
glycerol-3-phosphate dehydrogenase (menaquinone-8) | Glycerol 3-phosphate + Menaquinone 8 -> Dihydroxyacetone phosphate + Menaquinol 8 | cytosol | 1.1.99.5 | BCERE0024_RS05335 | -
glycerol-3-phosphate dehydrogenase (demethylmenaquinone-8) | 2-Demethylmenaquinone 8 + Glycerol 3-phosphate -> 2-Demethylmenaquinol 8 + Dihydroxyacetone phosphate | cytosol | 1.1.99.5 | BCERE0024_RS05335 | -
glycerol 3 phosphate dehydrogenase FAD irreversible | FAD + Glycerol 3-phosphate -> Dihydroxyacetone phosphate + FADH2 | cytosol | - | BCERE0024_RS05335 or WP_000672820.1 | -
Phosphatidylserine syntase (n-C14:0) | CDP-1,2-ditetradecanoylglycerol + L-serine -> CMP + H+ + phosphatidylserine (ditetradecanoyl, n-C14:0) | cytosol | 2.7.8.8 | WP_000483076.1 or BCERE0024_RS06210 or BCERE0024_RS04340 or WP_033663229.1 or WP_000285424.1 or BCERE0024_RS27240 | -
Phosphatidylserine decarboxylase (n-C14:0) | H+ + phosphatidylserine (ditetradecanoyl, n-C14:0) -> CO2 + phosphatidylethanolamine (ditetradecanoyl, n-C14:0) | cytosol | 4.1.1.65 | WP_001254986.1 or BCERE0024_RS20050 | -
anteisopentadecanoyl-UDP-glucosyltransferase (monoglucosyl) | 1,2-Dianteisopentadecanoyl-sn-glycerol + UDPglucose <-> H+ + Monoglucosyl-1,2 dianteisopentadecanoylglycerol + UDP | cytosol | - | BCERE0024_RS02105 | -
anteisopentadecanoyl-UDP-glucosyltransferase (diglucosyl) | Monoglucosyl-1,2 dianteisopentadecanoylglycerol + UDPglucose <-> Diglucosyl-1,2 dianteisopentadecanoylglycerol + H+ + UDP | cytosol | - | BCERE0024_RS02105 | -
apolipoprotein N acyl transferase | Acetyl-CoA + H2O + 2,3,4,5-Tetrahydrodipicolinate <-> N Acetyl L 2 amino 6 oxopimelate + CoA | cytosol | 2.3.1.- | 526988.3.4406.peg | -
6-carboxyhexanoate-CoA ligase | ATP + CoA + Pimelate -> AMP + Pimeloyl-CoA + Diphosphate | cytosol | 6.2.1.14 | - | -
CTP:D-fructose-6-phosphate 1-phosphotransferase | CTP + D-Fructose 6-phosphate <-> CDP + D-Fructose 1,6-bisphosphate + H+ | cytosol | - | BCERE0024_RS00045 or BCERE0024_RS00040 or WP_000148219.1 | -
1,2-Diacyl-3-beta-D-galactosyl-sn-glycerol acylhydrolase | D-Galactosyldiacylglycerol + 2 H2O <-> Galactosylglycerol + 2 R total + 2 H+ | cytosol | - | BCERE0024_RS11640 | -
diacylglycerol kinase (n-C12:0) | 1,2-Diacyl-sn-glycerol (didodecanoyl, n-C12:0) + ATP -> ADP + H+ + 1,2-didodecanoyl-sn-glycerol 3-phosphate | cytosol | 2.7.1.107 | BCERE0024_RS19840 or WP_000085755.1 or WP_000977668.1 or WP_000715513.1 | -
diacylglycerol kinase (n-C14:0) | 1,2-Diacyl-sn-glycerol (ditetradecanoyl, n-C14:0) + ATP -> ADP + H+ + 1,2-ditetradecanoyl-sn-glycerol 3-phosphate | cytosol | 2.7.1.107 | WP_000977668.1 or WP_000715513.1 or WP_000085755.1 or BCERE0024_RS19840 | -
diacylglycerol kinase (n-C14:1) | 1,2-Diacyl-sn-glycerol (ditetradec-7-enoyl, n-C14:1) + ATP -> ADP + H+ + 1,2-ditetradec-7-enoyl-sn-glycerol 3-phosphate | cytosol | 2.7.1.107 | WP_000715513.1 or WP_000977668.1 or BCERE0024_RS19840 or WP_000085755.1 | -
diacylglycerol kinase (n-C16:0) | 1,2-Diacyl-sn-glycerol (dihexadecanoyl, n-C16:0) + ATP -> ADP + H+ + 1,2-dihexadecanoyl-sn-glycerol 3-phosphate | cytosol | 2.7.1.107 | WP_000977668.1 or WP_000715513.1 or WP_000085755.1 or BCERE0024_RS19840 | -
diacylglycerol kinase (n-C16:1) | 1,2-Diacyl-sn-glycerol (dihexadec-9-enoyl, n-C16:1) + ATP -> ADP + H+ + 1,2-dihexadec-9-enoyl-sn-glycerol 3-phosphate | cytosol | 2.7.1.107 | BCERE0024_RS19840 or WP_000085755.1 or WP_000977668.1 or WP_000715513.1 | -
diacylglycerol kinase (n-C18:1) | 1,2-Diacyl-sn-glycerol (dioctadec-11-enoyl, n-C18:1) + ATP -> ADP + H+ + 1,2-dioctadec-11-enoyl-sn-glycerol 3-phosphate | cytosol | 2.7.1.107 | WP_000977668.1 or WP_000715513.1 or BCERE0024_RS19840 or WP_000085755.1 | -
Ethanolamine-Phosphate Cytidylyltransferase | (2-Aminoethyl)phosphonate + CTP + H+ -> CMP-2-aminoethylphosphonate + Diphosphate | cytosol | 2.7.7.14 | BCERE0024_RS20080 | -
Glycerophosphodiester Phosphodiesterase (Glycerophosphocholine) | sn-Glycero-3-phosphocholine + H2O -> Choline + Glycerol 3-phosphate + H+ | cytosol | 3.1.4.2, 3.1.4.46 | (BCERE0024_RS19300 or BCERE0024_RS25290 or WP_001164748.1 or WP_001226360.1 or WP_001037570.1 or BCERE0024_RS28405 or WP_001033630.1 or BCERE0024_RS10945 or BCERE0024_RS02440) or BCERE0024_RS16290 | -
Choline dehydrogenase (NADP) | Choline + NADP+ <-> betaine aldehyde + H+ + NADPH | cytosol | - | WP_001158489.1 or BCERE0024_RS20280 or BCERE0024_RS09945 or WP_000645249.1 or WP_000643937.1 or WP_033662971.1 or BCERE0024_RS12015 | -
Phosphatidylcholine:Sterol O-Acyltransferase | cholesterol + Phosphatidylcholine -> lysophosphatidylcholine + cholesterol ester | cytosol | 2.3.1.43 | WP_001077303.1 or BCERE0024_RS18650 | -
Lysolecithin 2,3-acylmutase | 2-Acyl-Sn-Glycero-3-Phosphocholine <-> lysophosphatidylcholine | cytosol | - | BCERE0024_RS00785 or WP_000521472.1 | -
Lysoplasmalogen Ethanolamine Phosphohydrolase | 1-(1-Alkenyl)-Sn-Glycero-3-Phosphoethanolamine + H2O -> 1-(1-Alkenyl)-Sn-Glycerol + O-phosphonatoethanaminium(1-) + H+ | cytosol | 3.1.4.38 | WP_000837523.1 | -
Phosphoethanolamine Cytidyltransferase | CTP + O-phosphonatoethanaminium(1-) + H+ -> CDP-ethanolamine(1-) + Diphosphate | cytosol | 2.7.7.14 | BCERE0024_RS20080 | -
Alkyl Acylglycerol Phosphoethanolamine Transferase | 1-alkyl 2-acylglycerol + CDP-ethanolamine(1-) + H+ -> 1-alkyl 2-acylglycerol 3-phosphoethanolamine + CMP + H2O | cytosol | - | BCERE0024_RS18045 or WP_000893065.1 | -
anteisopentadecanoyl-Diacylglycerol kinase | 1,2-Dianteisopentadecanoyl-sn-glycerol + ATP -> ADP + H+ + 1,2-dianteisopentadecanoyl-sn-glycerol 3-phosphate (12-methyl-tetradecanoyl, anteiso-C15) | cytosol | 2.7.1.107 | WP_000977668.1 or WP_000715513.1 or WP_000085755.1 or BCERE0024_RS19840 | -
isohexadecanoyl-Diacylglycerol kinase | 1,2-Diisohexadecanoyl-sn-glycerol + ATP -> ADP + H+ + 1,2-diisohexadecanoyl-sn-glycerol 3-phosphate (14-methyl-pentadecanoyl, iso-C16) | cytosol | 2.7.1.107 | WP_000977668.1 or WP_000715513.1 or BCERE0024_RS19840 or WP_000085755.1 | -
isopentadecanoyl-Diacylglycerol kinase | 1,2-Diisopentadecanoyl-sn-glycerol + ATP -> ADP + H+ + 1,2-diisopentadecanoyl-sn-glycerol 3-phosphate (13-methyl-tetradecanoyl, iso-C15) | cytosol | 2.7.1.107 | WP_000977668.1 or WP_000715513.1 or BCERE0024_RS19840 or WP_000085755.1 | -
isotetradecanoyl-Diacylglycerol kinase | 1,2-Diisotetradecanoyl-sn-glycerol + ATP -> ADP + H+ + 1,2-diisotetradecanoyl-sn-glycerol 3-phosphate (12-methyl-tridecanoyl, iso-C14) | cytosol | 2.7.1.107 | WP_000085755.1 or BCERE0024_RS19840 or WP_000977668.1 or WP_000715513.1 | -
Lysophospholipase L1 (2-acylglycerophosphoethanolamine, n-C12:0) | 1-Acyl-sn-glycero-3-phosphoethanolamine (n-C12:0) + H2O -> laurate + sn-Glycero-3-phosphoethanolamine + H+ | cytosol | 3.1.1.5 | BCERE0024_RS22170 or BCERE0024_RS07985 | -
Glycerophosphodiester phosphodiesterase (Glycerophosphoethanolamine) | sn-Glycero-3-phosphoethanolamine + H2O -> Ethanolamine + Glycerol 3-phosphate + H+ | cytosol | 3.1.4.46 | (WP_001037570.1 or BCERE0024_RS28405 or BCERE0024_RS10945 or BCERE0024_RS02440 or WP_001033630.1 or BCERE0024_RS19300 or WP_001226360.1 or BCERE0024_RS25290 or WP_001164748.1) or BCERE0024_RS16290 | -
Lysophospholipase L1 (2-acylglycerophosphoethanolamine, n-C14:0) | 1-Acyl-sn-glycero-3-phosphoethanolamine (n-C14:0) + H2O -> sn-Glycero-3-phosphoethanolamine + H+ + tetradecanoate (n-C14:0) | cytosol | 3.1.1.5 | BCERE0024_RS22170 or BCERE0024_RS07985 | -
Lysophospholipase L1 (2-acylglycerophosphoethanolamine, n-C14:1) | 1-Acyl-sn-glycero-3-phosphoethanolamine (n-C14:1) + H2O -> sn-Glycero-3-phosphoethanolamine + H+ + tetradecenoate (n-C14:1) | cytosol | 3.1.1.5 | BCERE0024_RS07985 or BCERE0024_RS22170 | -
Lysophospholipase L1 (2-acylglycerophosphoethanolamine, n-C16:0) | 1-Acyl-sn-glycero-3-phosphoethanolamine (n-C16:0) + H2O -> sn-Glycero-3-phosphoethanolamine + H+ + Hexadecanoate (n-C16:0) | cytosol | 3.1.1.5 | BCERE0024_RS07985 or BCERE0024_RS22170 | -
Lysophospholipase L1 (2-acylglycerophosphoethanolamine, n-C16:1) | 1-Acyl-sn-glycero-3-phosphoethanolamine (n-C16:1) + H2O -> sn-Glycero-3-phosphoethanolamine + H+ + Hexadecenoate (n-C16:1) | cytosol | 3.1.1.5 | BCERE0024_RS07985 or BCERE0024_RS22170 | -
Lysophospholipase L1 (2-acylglycerophosphoethanolamine, n-C18:0) | 1-Acyl-sn-glycero-3-phosphoethanolamine (n-C18:0) + H2O -> sn-Glycero-3-phosphoethanolamine + H+ + octadecanoate (n-C18:0) | cytosol | 3.1.1.5 | BCERE0024_RS22170 or BCERE0024_RS07985 | -
Lysophospholipase L1 (2-acylglycerophosphoethanolamine, n-C18:1) | 1-Acyl-sn-glycero-3-phosphoethanolamine (n-C18:1) + H2O -> sn-Glycero-3-phosphoethanolamine + H+ + octadecenoate (n-C18:1) | cytosol | 3.1.1.5 | BCERE0024_RS07985 or BCERE0024_RS22170 | -
Lysophospholipase L1 (2-acylglycerophosphoglycerol, n-C12:0) | 1-Acyl-sn-glycero-3-phosphoglycerol (n-C12:0) + H2O -> laurate + Glycerophosphoglycerol + H+ | cytosol | 3.1.1.5 | BCERE0024_RS22170 or BCERE0024_RS07985 | -
Glycerophosphodiester phosphodiesterase (Glycerophosphoglycerol) | Glycerophosphoglycerol + H2O -> Glycerol 3-phosphate + Glycerol + H+ | cytosol | 3.1.4.46 | (BCERE0024_RS19300 or WP_001226360.1 or BCERE0024_RS25290 or WP_001164748.1 or BCERE0024_RS28405 or WP_001037570.1 or WP_001033630.1 or BCERE0024_RS10945 or BCERE0024_RS02440) or BCERE0024_RS16290 | -
Lysophospholipase L1 (2-acylglycerophosphoglycerol, n-C14:0) | 1-Acyl-sn-glycero-3-phosphoglycerol (n-C14:0) + H2O -> Glycerophosphoglycerol + H+ + tetradecanoate (n-C14:0) | cytosol | 3.1.1.5 | BCERE0024_RS22170 or BCERE0024_RS07985 | -
Lysophospholipase L1 (2-acylglycerophosphoglycerol, n-C14:1) | 1-Acyl-sn-glycero-3-phosphoglycerol (n-C14:1) + H2O -> Glycerophosphoglycerol + H+ + tetradecenoate (n-C14:1) | cytosol | 3.1.1.5 | BCERE0024_RS07985 or BCERE0024_RS22170 | -
Lysophospholipase L1 (2-acylglycerophosphoglycerol, n-C16:0) | 1-Acyl-sn-glycero-3-phosphoglycerol (n-C16:0) + H2O -> Glycerophosphoglycerol + H+ + Hexadecanoate (n-C16:0) | cytosol | 3.1.1.5 | BCERE0024_RS07985 or BCERE0024_RS22170 | -
Lysophospholipase L1 (2-acylglycerophosphoglycerol, n-C16:1) | 1-Acyl-sn-glycero-3-phosphoglycerol (n-C16:1) + H2O -> Glycerophosphoglycerol + H+ + Hexadecenoate (n-C16:1) | cytosol | 3.1.1.5 | BCERE0024_RS22170 or BCERE0024_RS07985 | -
Lysophospholipase L1 (2-acylglycerophosphoglycerol, n-C18:0) | 1-Acyl-sn-glycero-3-phosphoglycerol (n-C18:0) + H2O -> Glycerophosphoglycerol + H+ + octadecanoate (n-C18:0) | cytosol | 3.1.1.5 | BCERE0024_RS22170 or BCERE0024_RS07985 | -
Lysophospholipase L1 (2-acylglycerophosphoglycerol, n-C18:1) | 1-Acyl-sn-glycero-3-phosphoglycerol (n-C18:1) + H2O -> Glycerophosphoglycerol + H+ + octadecenoate (n-C18:1) | cytosol | 3.1.1.5 | BCERE0024_RS22170 or BCERE0024_RS07985 | -
Lysophospholipase L2 (2-acylglycerophosphotidate, n-C12:0) | 2-dodecanoyl-sn-glycerol 3-phosphate + H2O -> laurate + Glycerol 3-phosphate + 2 H+ | cytosol | 3.1.1.5 | BCERE0024_RS07985 or BCERE0024_RS22170 | -
Lysophospholipase L2 (2-acylglycerophosphotidate, n-C14:0) | 2-tetradecanoyl-sn-glycerol 3-phosphate + H2O -> Glycerol 3-phosphate + 2 H+ + tetradecanoate (n-C14:0) | cytosol | 3.1.1.5 | BCERE0024_RS07985 or BCERE0024_RS22170 | -
Lysophospholipase L2 (2-acylglycerophosphotidate, n-C14:1) | 2-tetradec-7-enoyl-sn-glycerol 3-phosphate + H2O -> Glycerol 3-phosphate + 2 H+ + tetradecenoate (n-C14:1) | cytosol | 3.1.1.5 | BCERE0024_RS22170 or BCERE0024_RS07985 | -
Lysophospholipase L2 (2-acylglycerophosphotidate, n-C16:0) | 2-hexadecanoyl-sn-glycerol 3-phosphate + H2O -> Glycerol 3-phosphate + 2 H+ + Hexadecanoate (n-C16:0) | cytosol | 3.1.1.5 | BCERE0024_RS22170 or BCERE0024_RS07985 | -
Lysophospholipase L2 (2-acylglycerophosphotidate, n-C16:1) | 2-hexadec-9-enoyl-sn-glycerol 3-phosphate + H2O -> Glycerol 3-phosphate + 2 H+ + Hexadecenoate (n-C16:1) | cytosol | 3.1.1.5 | BCERE0024_RS07985 or BCERE0024_RS22170 | -
Lysophospholipase L2 (2-acylglycerophosphotidate, n-C18:0) | 2-octadecanoyl-sn-glycerol 3-phosphate + H2O -> Glycerol 3-phosphate + 2 H+ + octadecanoate (n-C18:0) | cytosol | 3.1.1.5 | BCERE0024_RS07985 or BCERE0024_RS22170 | -
Lysophospholipase L2 (2-acylglycerophosphotidate, n-C18:1) | 2-octadec-11-enoyl-sn-glycerol 3-phosphate + H2O -> Glycerol 3-phosphate + 2 H+ + octadecenoate (n-C18:1) | cytosol | 3.1.1.5 | BCERE0024_RS22170 or BCERE0024_RS07985 | -
Lysophospholipase L2 (2-acylglycerophosphoethanolamine, n-C12:0) | 2-Acyl-sn-glycero-3-phosphoethanolamine (n-C12:0) + H2O -> laurate + sn-Glycero-3-phosphoethanolamine + H+ | cytosol | 3.1.1.5 | BCERE0024_RS07985 or BCERE0024_RS22170 | -
Lysophospholipase L2 (2-acylglycerophosphoethanolamine, n-C14:0) | 2-Acyl-sn-glycero-3-phosphoethanolamine (n-C14:0) + H2O -> sn-Glycero-3-phosphoethanolamine + H+ + tetradecanoate (n-C14:0) | cytosol | 3.1.1.5 | BCERE0024_RS22170 or BCERE0024_RS07985 | -
Lysophospholipase L2 (2-acylglycerophosphoethanolamine, n-C14:1) | 2-Acyl-sn-glycero-3-phosphoethanolamine (n-C14:1) + H2O -> sn-Glycero-3-phosphoethanolamine + H+ + tetradecenoate (n-C14:1) | cytosol | 3.1.1.5 | BCERE0024_RS07985 or BCERE0024_RS22170 | -
Lysophospholipase L2 (2-acylglycerophosphoethanolamine, n-C16:0) | 2-Acyl-sn-glycero-3-phosphoethanolamine (n-C16:0) + H2O -> sn-Glycero-3-phosphoethanolamine + H+ + Hexadecanoate (n-C16:0) | cytosol | 3.1.1.5 | BCERE0024_RS07985 or BCERE0024_RS22170 | -
Lysophospholipase L2 (2-acylglycerophosphoethanolamine, n-C16:1) | 2-Acyl-sn-glycero-3-phosphoethanolamine (n-C16:1) + H2O -> sn-Glycero-3-phosphoethanolamine + H+ + Hexadecenoate (n-C16:1) | cytosol | 3.1.1.5 | BCERE0024_RS22170 or BCERE0024_RS07985 | -
Lysophospholipase L2 (2-acylglycerophosphoethanolamine, n-C18:0) | 2-Acyl-sn-glycero-3-phosphoethanolamine (n-C18:0) + H2O -> sn-Glycero-3-phosphoethanolamine + H+ + octadecanoate (n-C18:0) | cytosol | 3.1.1.5 | BCERE0024_RS22170 or BCERE0024_RS07985 | -
Lysophospholipase L2 (2-acylglycerophosphoethanolamine, n-C18:1) | 2-Acyl-sn-glycero-3-phosphoethanolamine (n-C18:1) + H2O -> sn-Glycero-3-phosphoethanolamine + H+ + octadecenoate (n-C18:1) | cytosol | 3.1.1.5 | BCERE0024_RS22170 or BCERE0024_RS07985 | -
Lysophospholipase L2 (2-acylglycerophosphoglycerol, n-C12:0) | 2-Acyl-sn-glycero-3-phosphoglycerol (n-C12:0) + H2O -> laurate + Glycerophosphoglycerol + H+ | cytosol | 3.1.1.5 | BCERE0024_RS07985 or BCERE0024_RS22170 | -
Lysophospholipase L2 (2-acylglycerophosphoglycerol, n-C14:0) | 2-Acyl-sn-glycero-3-phosphoglycerol (n-C14:0) + H2O -> Glycerophosphoglycerol + H+ + tetradecanoate (n-C14:0) | cytosol | 3.1.1.5 | BCERE0024_RS07985 or BCERE0024_RS22170 | -
Lysophospholipase L2 (2-acylglycerophosphoglycerol, n-C14:1) | 2-Acyl-sn-glycero-3-phosphoglycerol (n-C14:1) + H2O -> Glycerophosphoglycerol + H+ + tetradecenoate (n-C14:1) | cytosol | 3.1.1.5 | BCERE0024_RS22170 or BCERE0024_RS07985 | -
Lysophospholipase L2 (2-acylglycerophosphoglycerol, n-C16:0) | 2-Acyl-sn-glycero-3-phosphoglycerol (n-C16:0) + H2O -> Glycerophosphoglycerol + H+ + Hexadecanoate (n-C16:0) | cytosol | 3.1.1.5 | BCERE0024_RS07985 or BCERE0024_RS22170 | -
Lysophospholipase L2 (2-acylglycerophosphoglycerol, n-C16:1) | 2-Acyl-sn-glycero-3-phosphoglycerol (n-C16:1) + H2O -> Glycerophosphoglycerol + H+ + Hexadecenoate (n-C16:1) | cytosol | 3.1.1.5 | BCERE0024_RS22170 or BCERE0024_RS07985 | -
Lysophospholipase L2 (2-acylglycerophosphoglycerol, n-C18:0) | 2-Acyl-sn-glycero-3-phosphoglycerol (n-C18:0) + H2O -> Glycerophosphoglycerol + H+ + octadecanoate (n-C18:0) | cytosol | 3.1.1.5 | BCERE0024_RS22170 or BCERE0024_RS07985 | -
Lysophospholipase L2 (2-acylglycerophosphoglycerol, n-C18:1) | 2-Acyl-sn-glycero-3-phosphoglycerol (n-C18:1) + H2O -> Glycerophosphoglycerol + H+ + octadecenoate (n-C18:1) | cytosol | 3.1.1.5 | BCERE0024_RS22170 or BCERE0024_RS07985 | -
CTP:N-methylethanolamine-phosphate cytidylyltransferase | N-methylethanolaminium phosphate(1-) + CTP + H+ <-> CDP-N-methylethanolamine + Diphosphate | cytosol | - | WP_000288308.1 or BCERE0024_RS00390 | -